Tryptophan metabolism in Haemophilus influenzae 2019
Subsystem of 1232659.5 (emmamglass/Bacterial_Pathogens_GENRE_Database), a genome-scale metabolic model of Haemophilus influenzae 2019. It holds 5 reactions and 6 genes.
The model file names no subsystems; reactions are grouped by the subsystem or pathway that their identifiers have in BiGG, VMH, KEGG or MetaCyc, so a group may be only a fragment of its pathway.
Gene identifiers with a prefix, such as pcay:FRD00_12785, appear to be sequence matches in KEGG and can belong to other species.

reaction | equation | compartment | EC | gene rule | PMID
rxn02743_c: 2-Aminomuconate Aminohydrolase | o-Aminomuconate + H2O → NH3 + 4-Oxalocrotonate | cytosol | 3.5.99.5 | pcay:FRD00_12785 or mmai:sS8_3505 | -
rxn33618_c: 2-Oxoadipate Dehydrogenase Complex | NAD + CoA + 2-Oxoadipate ⇌ Glutaryl-CoA + NADH + CO2 | cytosol | 1.2.4.2, 1.8.1.4, 2.3.1.61 | hia:H733_0822 | -
rxn00473_c: L-Tryptophan Indole-Lyase (Deaminating; Pyruvate-Forming) | L-Tryptophan + H2O ⇌ indol + NH3 + Pyruvate | cytosol | 4.1.99.1 | hiz:R2866_1769 | -
rxn38702_c: Indole Acetamide Hydrolase | Indole-3-acetamide + H2O → Indoleacetate + NH3 | cytosol | 3.5.1.4 | lagg:B0E33_10030 | -
rxn11962_c: Hydorogen-peroxide:hydrogen-peroxide oxidoreductase | 2 3-Hydroxyanthranilate + 4 O2 → 2 O2- + Cinnavalininate + 2 H2O2 + 2 H+ | cytosol | 1.11.1.21, 1.11.1.6 | hic:NTHIC486_00046 | -

Genes: pcay:FRD00_12785, mmai:sS8_3505, hia:H733_0822, hiz:R2866_1769, lagg:B0E33_10030, hic:NTHIC486_00046